Pyrimidine metabolism in an organism or community that the file does not name
Subsystem of Model Exported from COBRA Toolbox (emilpaulitz/PCM), a genome-scale metabolic model of an organism or community that the file does not name. It holds 31 reactions and 9 genes.

- NADP+ + 5,6-Dihydrouracil <=> NADPH + H+, proton + Uracil in the chloroplast. 5,6-Dihydrouracil:NADP+ oxidoreductase (EC 1.3.1.2), encoded by At3g17810. Rhea 18093, 18094; KEGG R00978; MetaNetX MNXR198955.
- Adenosine 5-triphosphate + H+, proton + dTDP <=> Adenosine 5-diphosphate + dTTP in the chloroplast. ATP:dTDP phosphotransferase (EC 2.7.4.6), encoded by At4g11010 or At4g23900 or At5g63310. Rhea 27682, 27683; KEGG R02093; MetaNetX MNXR101937.
- Adenosine 5-triphosphate + Uridine 5-phosphate <=> Adenosine 5-diphosphate + Uridine diphosphate in the chloroplast. ATP:UMP phosphotransferase (EC 2.7.4.14, 2.7.4.22), encoded by At3g18680. Rhea 24400, 24401; KEGG R00158; MetaNetX MNXR188974.
- Adenosine 5-triphosphate + H+, proton + dCDP <=> Adenosine 5-diphosphate + dCTP in the chloroplast. ATP:dCDP phosphotransferase (EC 2.7.4.6), encoded by At4g11010 or At4g23900 or At5g63310. Rhea 27678, 27679; KEGG R02326; MetaNetX MNXR101939.
- Adenosine 5-triphosphate + dUDP <=> Adenosine 5-diphosphate + dUTP in the chloroplast. ATP:dUDP phosphotransferase (EC 2.7.4.6), encoded by At4g11010 or At4g23900 or At5g63310. Rhea 28582, 28583; KEGG R02331; MetaNetX MNXR101938.
- Adenosine 5-triphosphate + Cytidine 5-monophosphate <=> Adenosine 5-diphosphate + CDP in the chloroplast. ATP:CMP phosphotransferase (EC 2.7.4.14, 2.7.4.25), no gene assigned. Rhea 11600, 11601; KEGG R00512; MetaNetX MNXR190870. Imported from aragem model, gpr from Uniprot
- Adenosine 5-triphosphate + CDP => Adenosine 5-diphosphate + Cytidine triphosphate in the chloroplast. ATP:CDP phosphotransferase (EC 2.7.4.6), encoded by ATTsu_0_5G62040. Rhea 25237, 25238; KEGG R00570; MetaNetX MNXR188503.
- 3 H+, proton + CDP + Thioredoxin => H2O, water + dCDP + Thioredoxin disulfide in the chloroplast. 2'-deoxycytidine diphosphate:oxidized-thioredoxin 2'-oxidoreductase (EC 1.17.4.1), no gene assigned. KEGG R02024; MetaNetX MNXR146327. Evidence and GPR from Uniprot or BRENDA
- H2O, water + Cytidine 5-monophosphate => Orthophosphate + Cytidine in the chloroplast. cytidine-5'-monophosphate phosphohydrolase (EC 3.1.3.5, 3.1.3.91), no gene assigned. Rhea 29367, 29368; KEGG R00511; MetaNetX MNXR188531. Evidence and GPR from Uniprot or BRENDA
- Adenosine 5-triphosphate + Cytidine => Adenosine 5-diphosphate + Cytidine 5-monophosphate + H+, proton in the chloroplast. ATP:cytidine 5'-phosphotransferase (EC 2.7.1.213, 2.7.1.48), encoded by At3g27190 or At5g40870. Rhea 24674, 24675; KEGG R00513; MetaNetX MNXR190860. Imported from aragem model, gpr from Uniprot
- Adenosine 5-triphosphate + H+, proton + dTMP => Adenosine 5-diphosphate + dTDP in the chloroplast. ATP:dTMP phosphotransferase (EC 2.7.4.12, 2.7.4.9), no gene assigned. Rhea 13517, 13518; KEGG R02094; MetaNetX MNXR97804. Imported from aragem model, gpr from Uniprot
- Adenosine 5-triphosphate + H+, proton + Deoxyuridine => Adenosine 5-diphosphate + dUMP in the chloroplast. ATP:deoxyuridine 5'-phosphotransferase (EC 2.7.1.145, 2.7.1.21), no gene assigned. Rhea 28206, 28207; KEGG R02099; MetaNetX MNXR97817. Imported from aragem model, gpr from Uniprot
- NADPH + H+, proton + 5,10-Methylenetetrahydrofolate + dUMP => NADP+ + 5,6,7,8-Tetrahydrofolate + dTMP in the chloroplast. 5,10-methylenetetrahydrofolate,NADPH:dUMP C-methyltransferase (EC 2.1.1.148), no gene assigned. Rhea 29043, 29044; KEGG R06613; MetaNetX MNXR188918. Evidence and GPR from Uniprot or BRENDA
- H2O, water + H+, proton + dUTP => Diphosphate, Pyrophosphate + dUMP in the chloroplast. dUTP nucleotidohydrolase (EC 3.6.1.23), no gene assigned. Rhea 10248, 10249; KEGG R02100; MetaNetX MNXR97822. Evidence and GPR from Uniprot or BRENDA
- Diphosphate, Pyrophosphate + Uridine 5-phosphate <=> Uracil + 5-Phosphoribosyl 1-pyrophosphate in the chloroplast. UMP:diphosphate phospho-alpha-D-ribosyltransferase (EC 2.4.2.9), encoded by At3g53900. Rhea 13017, 13018; KEGG R00966; MetaNetX MNXR198519.
- 2 H+, proton + Uracil + D-Ribose 5-phosphate <=> H2O, water + Pseudouridine 5'-phosphate in the chloroplast. uracil hydro-lyase (adding D-ribose 5-phosphate;pseudouridine-5'-phosphate-forming) (EC 4.2.1.70), no gene assigned. Rhea 18337, 18338; KEGG R01055; MetaNetX MNXR198505. Evidence and GPR from Uniprot or BRENDA
- H2O, water + Uridine 5-phosphate => Orthophosphate + Uridine in the chloroplast. uridine 5'-monophosphate phosphohydrolase (EC 3.1.3.5), no gene assigned. Rhea 29359, 29360; KEGG R00963; MetaNetX MNXR188529. Evidence and GPR from Uniprot or BRENDA
- Adenosine 5-triphosphate + Uridine => Adenosine 5-diphosphate + H+, proton + Uridine 5-phosphate in the chloroplast. ATP:uridine 5'-phosphotransferase (EC 2.7.1.213, 2.7.1.48), encoded by At3g27190 or At5g40870. Rhea 16825, 16826; KEGG R00964; MetaNetX MNXR188986. Imported from aragem model, gpr from Uniprot
- H2O, water + H+, proton + 3-Ureidopropionate => CO2, carbon dioxide + Ammonia + beta-Alanine in the chloroplast. 3-ureidopropanoate amidohydrolase (EC 3.5.1.6), no gene assigned. Rhea 11184, 11185; KEGG R00905; MetaNetX MNXR96347. Evidence and GPR from Uniprot or BRENDA
- H2O, water + H+, proton + Cytidine => Ammonia + Uridine in the chloroplast. cytidine aminohydrolase (EC 3.5.4.5), no gene assigned. Rhea 16069, 16070; KEGG R01878; MetaNetX MNXR190856. Evidence and GPR from Uniprot or BRENDA
- Guanosine triphosphate + Uridine => Guanosine diphosphate + H+, proton + Uridine 5-phosphate in the chloroplast. GTP:uridine 5'-phosphotransferase (EC 2.7.1.48), encoded by At3g27190 or At5g40870. Rhea 27650, 27651; KEGG R00968; MetaNetX MNXR188988. Imported from aragem model, gpr from Uniprot
- Formate + Uridine triphosphate + H+, proton => H2O, water + CO2, carbon dioxide + dUTP in the chloroplast. UTP:formate 2'-oxidoreductase (EC 1.1.98.6), no gene assigned. Rhea 51628, 51629; KEGG R11635; MetaNetX MNXR123408. Evidence and GPR from Uniprot or BRENDA
- H2O, water + dUTP => Orthophosphate + H+, proton + dUDP in the chloroplast. dUTP nucleotidohydrolase (EC 3.6.1.39), no gene assigned. Rhea 64968, 64969; KEGG R02330; MetaNetX MNXR102047. Evidence and GPR from Uniprot or BRENDA
- Adenosine 5-triphosphate + H+, proton + Pseudouridine => Adenosine 5-diphosphate + Pseudouridine 5'-phosphate in the chloroplast. ATP:pseudouridine 5'-phosphotransferase (EC 2.7.1.83), no gene assigned. Rhea 22448, 22449; KEGG R03315; MetaNetX MNXR108088. Evidence and GPR from Uniprot or BRENDA
- H2O, water + H+, proton + Deoxycytidine => Ammonia + Deoxyuridine in the chloroplast. deoxycytidine aminohydrolase (EC 3.5.4.5), no gene assigned. Rhea 13433, 13434; KEGG R02485; MetaNetX MNXR97207. Evidence and GPR from Uniprot or BRENDA
- H2O, water + H+, proton + dCMP => Ammonia + dUMP in the chloroplast. dCMP aminohydrolase (EC 3.5.4.12), no gene assigned. Rhea 22924, 22925; KEGG R01663; MetaNetX MNXR155691. Evidence and GPR from Uniprot or BRENDA
- H2O, water + 5,6-Dihydrouracil <=> 3-Ureidopropionate in the chloroplast. 5,6-dihydrouracil amidohydrolase (EC 3.5.2.2), no gene assigned. Rhea 16121, 16122; KEGG R02269; MetaNetX MNXR97432. Evidence and GPR from Uniprot or BRENDA
- H2O, water + dCTP => Ammonia + 3 H+, proton + dUTP in the chloroplast. dCTP aminohydrolase (EC 3.5.4.13), no gene assigned. Rhea 22680, 22681; KEGG R02325; MetaNetX MNXR155694. Evidence and GPR from Uniprot or BRENDA
- Guanosine triphosphate + Cytidine => Guanosine diphosphate + Cytidine 5-monophosphate + H+, proton in the chloroplast. GTP:cytidine 5'-phosphotransferase (EC 2.7.1.48), encoded by At3g27190 or At5g40870. Rhea 28162, 28163; KEGG R00517; MetaNetX MNXR190862. Imported from aragem model, gpr from Uniprot
- Adenosine 5-triphosphate + Uridine diphosphate => Adenosine 5-diphosphate + Uridine triphosphate in the chloroplast. ATP:UDP phosphotransferase (EC 2.7.4.6), encoded by ATTsu_0_5G62040. Rhea 25098, 25099; KEGG R00156; MetaNetX MNXR188501.
- Uridine diphosphate + Thioredoxin => H2O, water + dUDP + Thioredoxin disulfide in the chloroplast. 2'-deoxyuridine 5'-diphosphate:oxidized-thioredoxin 2'-oxidoreductase (EC 1.17.4.1), no gene assigned. KEGG R02018; MetaNetX MNXR146333. Evidence and GPR from Uniprot or BRENDA

Genes: ATTsu_0_5G62040, At3g18680, At3g27190, At5g40870, At4g11010, At4g23900, At5g63310, At3g53900, At3g17810